SRR9205668.asm1 (Gibbons-Lab/2021_microbiome_course_data): Transport, Outer Membrane
Organism: an organism or community that the file does not name
23 reactions and 7 genes.
The model file names no subsystems; reactions are grouped by the subsystem or pathway that their identifiers have in BiGG, VMH, KEGG or MetaCyc, so a group may be only a fragment of its pathway.

1. 1,4-alpha-D-glucan transport via diffusion (extracellular to periplasm) irreversible (14GLUCANtexi), EC 2.4.1.161
   1,4-alpha-D-glucan [extracellular space] → 1,4-alpha-D-glucan [periplasm]

2. Ampicilin transport  extracellular (APCtex)
   Ampicillin [extracellular space] ⇌ Ampicillin [periplasm]

3. L Carnosine transport via diffusion  extracellular to periplasm (CARNtex)
   L-Carnosine [extracellular space] ⇌ L-Carnosine [periplasm]

4. Chloramphenicol transport via TolC system (CMtpp)
   Chloramphenicol [periplasm] + H+ [periplasm] → Chloramphenicol [extracellular space] + H+ [cytosol]
   Genes: k141_35_120 or (k141_28_47 and k141_40_71) or (k141_28_45 and k141_40_71 and k141_57_119)

5. Deoxyadenosine transport via diffusion (extracellular to periplasm) (DADNtex)
   Deoxyadenosine [extracellular space] ⇌ Deoxyadenosine [periplasm]

6. Deoxycytidine transport via diffusion (extracellular to periplasm) (DCYTtex)
   Deoxycytidine [extracellular space] ⇌ Deoxycytidine [periplasm]

7. Doxorubicin transport via TolC system (DOXRBCNtpp)
   Doxorubicin [periplasm] + H+ [periplasm] → Doxorubicin [extracellular space] + H+ [cytosol]
   Genes: k141_28_47 and k141_40_71

8. Deoxyuridine transport via diffusion (extracellular to periplasm) (DURItex)
   Deoxyuridine [extracellular space] ⇌ Deoxyuridine [periplasm]

9. Ferric-dicitrate transport via ton system (extracellular) (FE3DCITtonex)
   Fe(III)dicitrate [extracellular space] + H+ [periplasm] → Fe(III)dicitrate [periplasm] + H+ [cytosol]
   Genes: k141_23_108

10. Fe-enterobactin transport via ton system (extracellular) (FEENTERtonex)
   Fe-enterobactin [extracellular space] + H+ [periplasm] → Fe-enterobactin [periplasm] + H+ [cytosol]
   Genes: k141_23_108

11. Fusidic acid transport via TolC system (FUSAtpp)
   Fusidic acid [periplasm] + H+ [periplasm] → Fusidic acid [extracellular space] + H+ [cytosol]
   Genes: k141_28_47 and k141_40_71

12. Inosine transport via diffusion (extracellular to periplasm) (INStex)
   Inosine [extracellular space] ⇌ Inosine [periplasm]

13. M xylene  outer membrane porin transport (M_Xylt1)
   M-Xylene [extracellular space] ⇌ M-Xylene [periplasm]

14. Heme ton dependend transport system  extracellular to periplasm (PHEMEtonex)
   H+ [periplasm] + Protoheme [extracellular space] → H+ [cytosol] + Protoheme [periplasm]
   Genes: k141_35_214

15. Pentanoate transport via diffusion (extracellular to periplasm) (PTAtex)
   Pentanoate [extracellular space] ⇌ Pentanoate [periplasm]

16. P xylene  outer membrane porin transport (P_Xylt1)
   P-methyltoluene [extracellular space] ⇌ P-methyltoluene [periplasm]

17. R 3 Hydroxy acid transport diffusion C50  extracellular to periplasm (RHA50tex)
   3 Hydroxypentanoic acid [periplasm] ⇌ 3 Hydroxypentanoic acid [extracellular space]

18. Salmochelin S4 Fe III transport via ton system extracellular (SALCHS4FEtonex)
   H+ [periplasm] + Salmochelin-S4-Fe-III [extracellular space] → H+ [cytosol] + Salmochelin-S4-Fe-III [periplasm]
   Genes: k141_35_214

19. Trinitrotoluene transport via diffusion  extracellular to periplasm  irreversible (TNTtex)
   2 4 6 Trinitrotoluene [extracellular space] → 2 4 6 Trinitrotoluene [periplasm]

20. Toluene  outer membrane porin transport (TOLtex)
   Toluene [extracellular space] ⇌ Toluene [periplasm]

21. Tetracycline transport via TolC system (TTRCYCtpp)
   H+ [periplasm] + Tetracycline [periplasm] → H+ [cytosol] + Tetracycline [extracellular space]
   Genes: k141_35_120 or (k141_28_47 and k141_40_71) or (k141_28_45 and k141_40_71 and k141_57_119)

22. Novobiocin transport via diffusion (extracellular to periplasm) (NOVBCNtex)
   Novobiocin [extracellular space] ⇌ Novobiocin [periplasm]
   Genes: none (spontaneous)

23. Novobiocin transport via TolC system (NOVBCNtpp)
   H+ [periplasm] + Novobiocin [periplasm] → H+ [cytosol] + Novobiocin [extracellular space]
   Genes: k141_28_47 and k141_40_71

Genes: k141_35_120, k141_28_47, k141_40_71, k141_28_45, k141_57_119, k141_23_108, k141_35_214